One subsystem of AGORA2 Enterococcus faecium E1972, a genome-scale metabolic model of Enterococcus faecium E1972, version 2.01: 7 reactions and 7 genes.

- L-Aspartate 4-semialdehyde + Pyruvate ⇌ 4-hydroxy-tetrahydrodipicolinate + H2O + H+ in the cytosol. 4-hydroxy-tetrahydrodipicolinate synthase, encoded by 1138916.3.13.peg or 1138916.3.757.peg.
- 4-hydroxy-tetrahydrodipicolinate + H+ + NADH ⇌ H2O + NAD+ + 2,3,4,5-Tetrahydrodipicolinate in the cytosol. 4-hydroxy-tetrahydrodipicolinate reductase, encoded by 1138916.3.14.peg.
- L-glutamate + H2O + H+ + 2,3,4,5-Tetrahydrodipicolinate → LL-2,6-Diaminoheptanedioate + 2-Oxoglutarate in the cytosol. L,L-diaminopimelate aminotransferase (irreversible), encoded by 1138916.3.15.peg.
- LL-2,6-Diaminoheptanedioate ⇌ meso-2,6-Diaminoheptanedioate in the cytosol. diaminopimelate epimerase (EC 5.1.1.7), encoded by OK9_RS06645.
- 2-Oxoglutarate + N6-Acetyl-LL-2,6-diaminoheptanedioate ⇌ N Acetyl L 2 amino 6 oxopimelate + L-glutamate in the cytosol. Acetyl-L,L-diaminopimelate aminotransferase (EC 2.6.1.-), encoded by 1138916.3.18.peg.
- H2O + N6-Acetyl-LL-2,6-diaminoheptanedioate → LL-2,6-Diaminoheptanedioate + Acetate in the cytosol. N-acetyl-L,L-diaminopimelate deacetylase irreversible, encoded by 1138916.3.12_17.peg.
- H+ + L-lysine → 1,5-Diaminopentane + CO2 in the cytosol. lysine decarboxylase (EC 4.1.1.18), no gene assigned.

Subsystem: Lysine metabolism